A KEGG organism pathway
Organism: Altererythrobacter sp. B11 (Prokaryotes > Bacteria > Alphaproteobacteria > Altererythrobacter)
Projected from a reference pathway through KEGG orthologs, so not all of it need apply to this organism.

Reaction sequence 1:
Step 1: alpha-D-Glucose => alpha-D-Glucose 6-phosphate. ATP + alpha-D-Glucose <=> ADP + alpha-D-Glucose 6-phosphate (R01786, EC 2.7.1.2). Catalysed by glucokinase: AEB_P1249.
Step 2: alpha-D-Glucose 6-phosphate <=> D-Fructose 6-phosphate (R13199, EC 5.3.1.9). Catalysed by glucose-6-phosphate isomerase: AEB_P1981.
Step 3: D-Fructose 6-phosphate => D-Fructose 1,6-bisphosphate. ATP + D-Fructose 6-phosphate <=> ADP + D-Fructose 1,6-bisphosphate (R00756, EC 2.7.1.11). Catalysed by 6-phosphofructokinase 2: AEB_P0340, AEB_P2671.
Step 4: D-Fructose 1,6-bisphosphate <=> Glycerone phosphate + D-Glyceraldehyde 3-phosphate (R01068, EC 4.1.2.13). Catalysed by fructose-bisphosphate aldolase, class I: AEB_P1798, AEB_P2655.
Step 5: Glycerone phosphate <=> D-Glyceraldehyde 3-phosphate. D-Glyceraldehyde 3-phosphate <=> Glycerone phosphate (R01015, EC 5.3.1.1). Catalysed by triosephosphate isomerase (TIM): AEB_P2174.
Step 6: D-Glyceraldehyde 3-phosphate <=> 3-Phospho-D-glyceroyl phosphate. D-Glyceraldehyde 3-phosphate + Orthophosphate + NAD+ <=> 3-Phospho-D-glyceroyl phosphate + NADH + H+ (R01061, EC 1.2.1.12, 1.2.1.59). Catalysed by glyceraldehyde 3-phosphate dehydrogenase (phosphorylating): AEB_P1795; glyceraldehyde-3-phosphate dehydrogenase (NAD(P)+) (phosphorylating): AEB_P2665. Alternatively: D-Glyceraldehyde 3-phosphate + Orthophosphate + NADP+ <=> 3-Phospho-D-glyceroyl phosphate + NADPH + H+ (R01063, EC 1.2.1.59). Catalysed by glyceraldehyde-3-phosphate dehydrogenase (NAD(P)+) (phosphorylating): AEB_P2665.
Step 7: 3-Phospho-D-glyceroyl phosphate <=> 3-Phospho-D-glycerate. ATP + 3-Phospho-D-glycerate <=> ADP + 3-Phospho-D-glyceroyl phosphate (R01512, EC 2.7.2.3). Catalysed by phosphoglycerate kinase: AEB_P1797, AEB_P2680.
Step 8: 3-Phospho-D-glycerate <=> 2-Phospho-D-glycerate. 2-Phospho-D-glycerate <=> 3-Phospho-D-glycerate (R01518, EC 5.4.2.11). Catalysed by 2,3-bisphosphoglycerate-dependent phosphoglycerate mutase: AEB_P0501.
Step 9: 2-Phospho-D-glycerate <=> Phosphoenolpyruvate. 2-Phospho-D-glycerate <=> Phosphoenolpyruvate + H2O (R00658, EC 4.2.1.11). Catalysed by enolase 1/2/3: AEB_P1894, AEB_P2661.
Step 10: Phosphoenolpyruvate => Pyruvate. ATP + Pyruvate <=> ADP + Phosphoenolpyruvate (R00200, EC 2.7.1.40). Catalysed by pyruvate kinase: AEB_P0207.

Reaction sequence 2:
Step 1: Acetyl-CoA + Oxaloacetate <=> Citrate. Citrate + CoA <=> Acetyl-CoA + H2O + Oxaloacetate (R00351, EC 2.3.3.1). Catalysed by citrate synthase: AEB_P2161.
Step 2: Citrate => Isocitrate. Citrate <=> cis-Aconitate + H2O (R01325, EC 4.2.1.3). Catalysed by aconitate hydratase: AEB_P3564. Then: Isocitrate <=> cis-Aconitate + H2O (R01900, EC 4.2.1.3). Catalysed by aconitate hydratase: AEB_P3564. Alternatively: Citrate <=> Isocitrate (R01324, EC 4.2.1.3). Catalysed by aconitate hydratase: AEB_P3564.
Step 3: Isocitrate => 2-Oxoglutarate. Isocitrate + NADP+ <=> Oxalosuccinate + NADPH + H+ (R01899, EC 1.1.1.42). Catalysed by isocitrate dehydrogenase: AEB_P1748. Then: Oxalosuccinate <=> 2-Oxoglutarate + CO2 (R00268, EC 1.1.1.42). Catalysed by isocitrate dehydrogenase: AEB_P1748. Alternatively: Isocitrate + NADP+ <=> 2-Oxoglutarate + CO2 + NADPH + H+ (R00267, EC 1.1.1.42). Catalysed by isocitrate dehydrogenase: AEB_P1748.
Step 4: 2-Oxoglutarate + Enzyme N6-(lipoyl)lysine => [Dihydrolipoyllysine-residue succinyltransferase] S-succinyldihydrolipoyllysine. 2-Oxoglutarate + Thiamin diphosphate <=> 3-Carboxy-1-hydroxypropyl-ThPP + CO2 (R00621, EC 1.2.4.2). Catalysed by 2-oxoglutarate dehydrogenase E1 component: AEB_P1659. Then: 3-Carboxy-1-hydroxypropyl-ThPP + Enzyme N6-(lipoyl)lysine <=> [Dihydrolipoyllysine-residue succinyltransferase] S-succinyldihydrolipoyllysine + Thiamin diphosphate (R03316, EC 1.2.4.2). Catalysed by 2-oxoglutarate dehydrogenase E1 component: AEB_P1659. Alternatively: 2-Oxoglutarate + Enzyme N6-(lipoyl)lysine <=> [Dihydrolipoyllysine-residue succinyltransferase] S-succinyldihydrolipoyllysine + CO2 (R01700, EC 1.2.4.2). Catalysed by 2-oxoglutarate dehydrogenase E1 component: AEB_P1659.
Step 5: [Dihydrolipoyllysine-residue succinyltransferase] S-succinyldihydrolipoyllysine => Succinyl-CoA + Enzyme N6-(dihydrolipoyl)lysine. Succinyl-CoA + Enzyme N6-(dihydrolipoyl)lysine <=> CoA + [Dihydrolipoyllysine-residue succinyltransferase] S-succinyldihydrolipoyllysine (R02570, EC 2.3.1.61). Catalysed by 2-oxoglutarate dehydrogenase E2 component (dihydrolipoamide succinyltransferase): AEB_P1658.
Step 6: Enzyme N6-(dihydrolipoyl)lysine => Enzyme N6-(lipoyl)lysine. Enzyme N6-(dihydrolipoyl)lysine + NAD+ <=> Enzyme N6-(lipoyl)lysine + NADH + H+ (R07618, EC 1.8.1.4). Catalysed by dihydrolipoyl dehydrogenase: AEB_P1657, AEB_P2256.
Alternative to steps 4-5: 2-Oxoglutarate <=> Succinyl-CoA. 2 Reduced ferredoxin + Succinyl-CoA + CO2 + 2 H+ <=> 2 Oxidized ferredoxin + 2-Oxoglutarate + CoA (R01197, EC 1.2.7.11, 1.2.7.3). Catalysed by 2-oxoglutarate/2-oxoacid ferredoxin oxidoreductase subunit alpha: AEB_P1612; 2-oxoglutarate/2-oxoacid ferredoxin oxidoreductase subunit beta: AEB_P1613.
Step 7: Succinyl-CoA <=> Succinate. ATP + Succinate + CoA <=> ADP + Orthophosphate + Succinyl-CoA (R00405, EC 6.2.1.5). Catalysed by succinyl-CoA synthetase alpha subunit: AEB_P1660; succinyl-CoA synthetase beta subunit: AEB_P0514. Alternatively: Succinyl-CoA + Acetate <=> Acetyl-CoA + Succinate (R10343, EC 2.8.3.18). Catalysed by succinyl-CoA:acetate CoA-transferase: AEB_P2600.
Step 8: Succinate <=> Fumarate. Quinone + Succinate <=> Hydroquinone + Fumarate (R02164, EC 1.3.5.1). Catalysed by succinate dehydrogenase flavoprotein subunit: AEB_P1600; succinate dehydrogenase iron-sulfur subunit: AEB_P2115; succinate dehydrogenase cytochrome b subunit: AEB_P1598; succinate dehydrogenase membrane anchor subunit: AEB_P1599.
Step 9: Fumarate <=> (S)-Malate. (S)-Malate <=> Fumarate + H2O (R01082, EC 4.2.1.2). Catalysed by fumarate hydratase, class I: AEB_P0608; fumarate hydratase, class II: AEB_P1163.
Step 10: (S)-Malate <=> Oxaloacetate. (S)-Malate + NAD+ <=> Oxaloacetate + NADH + H+ (R00342, EC 1.1.1.37). Catalysed by malate dehydrogenase: AEB_P1662.

Reaction sequence 3:
Step 1: D-Fructose 6-phosphate + D-Glyceraldehyde 3-phosphate <=> D-Erythrose 4-phosphate + D-Xylulose 5-phosphate (R01067, EC 2.2.1.1). Catalysed by transketolase: AEB_P1794.
Step 2: D-Erythrose 4-phosphate + D-Fructose 6-phosphate <=> Sedoheptulose 7-phosphate + D-Glyceraldehyde 3-phosphate. Sedoheptulose 7-phosphate + D-Glyceraldehyde 3-phosphate <=> D-Erythrose 4-phosphate + D-Fructose 6-phosphate (R08575, EC 2.2.1.2). Catalysed by transaldolase: AEB_P2837.
Step 3: Sedoheptulose 7-phosphate + D-Glyceraldehyde 3-phosphate <=> D-Ribose 5-phosphate + D-Xylulose 5-phosphate (R01641, EC 2.2.1.1). Catalysed by transketolase: AEB_P1794.
Step 4: D-Xylulose 5-phosphate <=> D-Ribulose 5-phosphate. D-Ribulose 5-phosphate <=> D-Xylulose 5-phosphate (R01529, EC 5.1.3.1). Catalysed by ribulose-phosphate 3-epimerase: AEB_P0387.
Step 5: D-Ribulose 5-phosphate <=> D-Ribose 5-phosphate. D-Ribose 5-phosphate <=> D-Ribulose 5-phosphate (R01056, EC 5.3.1.6). Catalysed by ribose 5-phosphate isomerase B: AEB_P1879.

Reaction sequence 4:
Step 1: beta-D-Glucose 6-phosphate => D-Glucono-1,5-lactone 6-phosphate. beta-D-Glucose 6-phosphate + NADP+ <=> D-Glucono-1,5-lactone 6-phosphate + NADPH + H+ (R02736, EC 1.1.1.363, 1.1.1.49). Catalysed by glucose-6-phosphate 1-dehydrogenase: AEB_P1251.
Step 2: D-Glucono-1,5-lactone 6-phosphate => 6-Phospho-D-gluconate. D-Glucono-1,5-lactone 6-phosphate + H2O <=> 6-Phospho-D-gluconate (R02035, EC 3.1.1.31). Catalysed by 6-phosphogluconolactonase: AEB_P3498; 6-phosphogluconolactonase: AEB_P2696.
Step 3: 6-Phospho-D-gluconate => 2-Dehydro-3-deoxy-6-phospho-D-gluconate. 6-Phospho-D-gluconate <=> 2-Dehydro-3-deoxy-6-phospho-D-gluconate + H2O (R02036, EC 4.2.1.12). Catalysed by phosphogluconate dehydratase: AEB_P1250.
Step 4: 2-Dehydro-3-deoxy-6-phospho-D-gluconate <=> D-Glyceraldehyde 3-phosphate + Pyruvate (R05605, EC 4.1.2.14). Catalysed by 2-dehydro-3-deoxyphosphogluconate aldolase / (4S)-4-hydroxy-2-oxoglutarate aldolase: AEB_P1248.

Reaction sequence 5:
Step 1: Glycine + Lipoylprotein <=> [Protein]-S8-aminomethyldihydrolipoyllysine + CO2 (R03425, EC 1.4.4.2). Catalysed by glycine cleavage system P protein (glycine dehydrogenase) subunit 1: AEB_P3401; glycine cleavage system P protein (glycine dehydrogenase) subunit 2: AEB_P3402.
Step 2: [Protein]-S8-aminomethyldihydrolipoyllysine + Tetrahydrofolate <=> Dihydrolipoylprotein + 5,10-Methylenetetrahydrofolate + Ammonia (R04125, EC 2.1.2.10). Catalysed by glycine cleavage system T protein (aminomethyltransferase): AEB_P3399.
Step 3: Dihydrolipoylprotein => Lipoylprotein. Dihydrolipoylprotein + NAD+ <=> Lipoylprotein + NADH + H+ (R03815, EC 1.8.1.4). Catalysed by dihydrolipoyl dehydrogenase: AEB_P1657, AEB_P2256.
Step 4: From the substrate of step 2: Glycine + Tetrahydrofolate => Ammonia + 5,10-Methylenetetrahydrofolate. Glycine + Tetrahydrofolate + NAD+ <=> 5,10-Methylenetetrahydrofolate + Ammonia + CO2 + NADH + H+ (R01221, EC 1.4.1.27). Catalysed by glycine cleavage system P protein (glycine dehydrogenase) subunit 1: AEB_P3401; glycine cleavage system P protein (glycine dehydrogenase) subunit 2: AEB_P3402; dihydrolipoyl dehydrogenase: AEB_P1657, AEB_P2256; glycine cleavage system T protein (aminomethyltransferase): AEB_P3399; glycine cleavage system H protein: AEB_P3400.

Reaction sequence 6:
Step 1: 3-Phospho-D-glycerate => 3-Phosphonooxypyruvate. 3-Phospho-D-glycerate + NAD+ <=> 3-Phosphonooxypyruvate + NADH + H+ (R01513, EC 1.1.1.95). Catalysed by D-3-phosphoglycerate dehydrogenase / 2-oxoglutarate reductase: AEB_P1381.
Step 2: 3-Phosphonooxypyruvate => O-Phospho-L-serine. O-Phospho-L-serine + 2-Oxoglutarate <=> 3-Phosphonooxypyruvate + L-Glutamate (R04173, EC 2.6.1.52). Catalysed by phosphoserine aminotransferase: AEB_P1380.
Step 3: O-Phospho-L-serine => L-Serine. O-Phospho-L-serine + H2O <=> L-Serine + Orthophosphate (R00582, EC 3.1.3.3). Catalysed by phosphoserine phosphatase: AEB_P1861.

Reaction sequence 7:
Step 1: Propanoyl-CoA => (S)-Methylmalonyl-CoA. ATP + Propanoyl-CoA + HCO3- <=> ADP + Orthophosphate + (S)-Methylmalonyl-CoA (R01859, EC 6.4.1.3). Catalysed by propionyl-CoA carboxylase alpha subunit: AEB_P1333; propionyl-CoA carboxylase beta subunit: AEB_P1984.
Step 2: (S)-Methylmalonyl-CoA => (R)-Methylmalonyl-CoA. (R)-Methylmalonyl-CoA <=> (S)-Methylmalonyl-CoA (R02765, EC 5.1.99.1). Catalysed by methylmalonyl-CoA/ethylmalonyl-CoA epimerase: AEB_P1338.
Step 3: (R)-Methylmalonyl-CoA <=> Succinyl-CoA (R00833, EC 5.4.99.2). Catalysed by methylmalonyl-CoA mutase: AEB_P1337.

Reaction sequence 8:
Step 1: L-Serine => O-Acetyl-L-serine. L-Serine + Acetyl-CoA <=> O-Acetyl-L-serine + CoA (R00586, EC 2.3.1.30). Catalysed by serine O-acetyltransferase: AEB_P0094, AEB_P1713.
Step 2: O-Acetyl-L-serine + Hydrogen sulfide => L-Cysteine. O-Acetyl-L-serine + Hydrogen sulfide <=> L-Cysteine + Acetate (R00897, EC 2.5.1.47). Catalysed by cysteine synthase: AEB_P2217, AEB_P3263.

Reaction sequence 9:
Step 1: Acetyl-CoA <=> Acetyl phosphate. Acetyl-CoA + Orthophosphate <=> CoA + Acetyl phosphate (R00230, EC 2.3.1.8). Catalysed by phosphate acetyltransferase: AEB_P3089.
Step 2: Acetyl phosphate <=> Acetate. ATP + Acetate <=> ADP + Acetyl phosphate (R00315, EC 2.7.2.1). Catalysed by acetate kinase: AEB_P3088.

Reaction sequence 10:
Step 1: (S)-Malate <=> Pyruvate + CO2. (S)-Malate + NADP+ <=> Pyruvate + CO2 + NADPH + H+ (R00216, EC 1.1.1.40). Catalysed by malate dehydrogenase (oxaloacetate-decarboxylating)(NADP+): AEB_P0761.
Step 2: Pyruvate => Phosphoenolpyruvate. ATP + Pyruvate + Orthophosphate <=> AMP + Phosphoenolpyruvate + Diphosphate (R00206, EC 2.7.9.1). Catalysed by pyruvate, orthophosphate dikinase: AEB_P2210.

Reaction sequence 11 (genes listed for only part of it):
Step 1: CO2 + D-Ribulose 1,5-bisphosphate => 3-Phospho-D-glycerate. Reaction R00024. No gene is listed for this step.
Step 2: 3-Phospho-D-glycerate <=> 3-Phospho-D-glyceroyl phosphate. Reaction R01512 (AEB_P1797, AEB_P2680), as in step 7 of reaction sequence 1.
Step 3: 3-Phospho-D-glyceroyl phosphate <=> D-Glyceraldehyde 3-phosphate. Reaction R01061 (AEB_P1795, AEB_P2665), as in step 6 of reaction sequence 1. Alternatively: Reaction R01063 (AEB_P2665), as in step 6 of reaction sequence 1.
Step 4: D-Glyceraldehyde 3-phosphate <=> Glycerone phosphate. Reaction R01015 (AEB_P2174), as in step 5 of reaction sequence 1.
Step 5: D-Glyceraldehyde 3-phosphate + Glycerone phosphate <=> D-Fructose 1,6-bisphosphate. Reaction R01068 (AEB_P1798, AEB_P2655), as in step 4 of reaction sequence 1.
Step 6: D-Fructose 1,6-bisphosphate => D-Fructose 6-phosphate. D-Fructose 1,6-bisphosphate + H2O <=> D-Fructose 6-phosphate + Orthophosphate (R00762, EC 3.1.3.11). Catalysed by fructose-1,6-bisphosphatase I: AEB_P1122; fructose-1,6-bisphosphatase II / sedoheptulose-1,7-bisphosphatase: AEB_P0696.
Step 7: D-Fructose 6-phosphate + D-Glyceraldehyde 3-phosphate <=> D-Erythrose 4-phosphate + D-Xylulose 5-phosphate. Reaction R01067 (AEB_P1794), as in step 1 of reaction sequence 3.
Step 8: D-Erythrose 4-phosphate + Glycerone phosphate => Sedoheptulose 1,7-bisphosphate. Sedoheptulose 1,7-bisphosphate <=> Glycerone phosphate + D-Erythrose 4-phosphate (R01829, EC 4.1.2.13). Catalysed by fructose-bisphosphate aldolase, class I: AEB_P1798, AEB_P2655.
Step 9: From the product of step 7: D-Erythrose 4-phosphate + D-Fructose 6-phosphate <=> Sedoheptulose 7-phosphate + D-Glyceraldehyde 3-phosphate. Reaction R08575 (AEB_P2837), as in step 2 of reaction sequence 3.
Step 10: From the product of step 8: Sedoheptulose 1,7-bisphosphate => Sedoheptulose 7-phosphate. Sedoheptulose 1,7-bisphosphate + H2O <=> Sedoheptulose 7-phosphate + Orthophosphate (R01845, EC 3.1.3.11, 3.1.3.37). Catalysed by fructose-1,6-bisphosphatase II / sedoheptulose-1,7-bisphosphatase: AEB_P0696.
Step 11: Sedoheptulose 7-phosphate + D-Glyceraldehyde 3-phosphate <=> D-Ribose 5-phosphate + D-Xylulose 5-phosphate. Reaction R01641 (AEB_P1794), as in step 3 of reaction sequence 3.
Step 12: D-Ribose 5-phosphate <=> D-Ribulose 5-phosphate. Reaction R01056 (AEB_P1879), as in step 5 of reaction sequence 3.
Step 13: From the product of step 11: D-Xylulose 5-phosphate <=> D-Ribulose 5-phosphate. Reaction R01529 (AEB_P0387), as in step 4 of reaction sequence 3.
Step 14: D-Ribulose 5-phosphate => D-Ribulose 1,5-bisphosphate. Reaction R01523. No gene is listed for this step.

Reaction sequence 12 (genes listed for only part of it):
Step 1: Acetyl-CoA <=> Pyruvate. 2 Reduced ferredoxin + Acetyl-CoA + CO2 + 2 H+ <=> 2 Oxidized ferredoxin + Pyruvate + CoA (R01196, EC 1.2.7.11). Catalysed by 2-oxoglutarate/2-oxoacid ferredoxin oxidoreductase subunit alpha: AEB_P1612; 2-oxoglutarate/2-oxoacid ferredoxin oxidoreductase subunit beta: AEB_P1613.
Step 2: Pyruvate => Phosphoenolpyruvate. ATP + Pyruvate + H2O <=> AMP + Phosphoenolpyruvate + Orthophosphate (R00199, EC 2.7.9.2). Catalysed by pyruvate, water dikinase: AEB_P1344, AEB_P1345, AEB_P2662. Alternatively: Reaction R00206 (AEB_P2210), as in step 2 of reaction sequence 10.
Step 3: Phosphoenolpyruvate => Oxaloacetate. Orthophosphate + Oxaloacetate <=> H2O + Phosphoenolpyruvate + CO2 (R00345, EC 4.1.1.31). Catalysed by phosphoenolpyruvate carboxylase: AEB_P1247.
Step 4: Oxaloacetate <=> (S)-Malate. Reaction R00342 (AEB_P1662), as in step 10 of reaction sequence 2.
Step 5: (S)-Malate <=> Fumarate. Reaction R01082 (AEB_P0608, AEB_P1163), as in step 9 of reaction sequence 2.
Step 6: Fumarate <=> Succinate. Reaction R02164 (AEB_P1600, AEB_P2115, AEB_P1598, AEB_P1599), as in step 8 of reaction sequence 2.
Step 7: Succinate <=> Succinyl-CoA. Reaction R00405 (AEB_P1660, AEB_P0514), as in step 7 of reaction sequence 2.
Step 8: Succinyl-CoA <=> 2-Oxoglutarate. Reaction R01197 (AEB_P1612, AEB_P1613), as in the alternative to steps 4-5 of reaction sequence 2.
Step 9: 2-Oxoglutarate <=> Isocitrate. Reaction R00267 (AEB_P1748), as in step 3 of reaction sequence 2.
Step 10: Isocitrate => cis-Aconitate. Reaction R01900 (AEB_P3564), as in step 2 of reaction sequence 2.
Step 11: cis-Aconitate => Citrate. Reaction R01325 (AEB_P3564), as in step 2 of reaction sequence 2.
Step 12: Citrate => (3S)-Citryl-CoA. Reaction R01322. No gene is listed for this step.
Step 13: (3S)-Citryl-CoA => Oxaloacetate + Acetyl-CoA. Reaction R00354. No gene is listed for this step.

Further reactions:
Acetyl-CoA => Malonyl-CoA. ATP + Acetyl-CoA + HCO3- <=> ADP + Orthophosphate + Malonyl-CoA (R00742, EC 6.4.1.2). Catalysed by acetyl-CoA carboxylase, biotin carboxylase subunit: AEB_P1342, AEB_P2807; acetyl-CoA carboxylase carboxyl transferase subunit alpha: AEB_P1993; acetyl-CoA carboxylase carboxyl transferase subunit beta: AEB_P1526; acetyl-CoA carboxylase biotin carboxyl carrier protein: AEB_P1343, AEB_P2806.
(S)-3-Hydroxybutanoyl-CoA <=> Acetoacetyl-CoA. (S)-3-Hydroxybutanoyl-CoA + NAD+ <=> Acetoacetyl-CoA + NADH + H+ (R01975, EC 1.1.1.35). Catalysed by 3-hydroxyacyl-CoA dehydrogenase: AEB_P2411.
Acetoacetyl-CoA <=> Acetyl-CoA. 2 Acetyl-CoA <=> CoA + Acetoacetyl-CoA (R00238, EC 2.3.1.9). Catalysed by acetyl-CoA C-acetyltransferase: AEB_P2130.
Acetoacetyl-CoA <=> (R)-3-Hydroxybutanoyl-CoA. (R)-3-Hydroxybutanoyl-CoA + NADP+ <=> Acetoacetyl-CoA + NADPH + H+ (R01977, EC 1.1.1.36). Catalysed by acetoacetyl-CoA reductase: AEB_P0357.
(2S)-Ethylmalonyl-CoA <=> (2R)-Ethylmalonyl-CoA (R09979, EC 5.1.99.1). Catalysed by methylmalonyl-CoA/ethylmalonyl-CoA epimerase: AEB_P1338.
Hydrogen peroxide => Oxygen. 2 Hydrogen peroxide <=> Oxygen + 2 H2O (R00009, EC 1.11.1.6). Catalysed by catalase: AEB_P0045.
Glycine => L-Serine. 5,10-Methylenetetrahydrofolate + Glycine + H2O <=> Tetrahydrofolate + L-Serine (R00945, EC 2.1.2.1). Catalysed by glycine hydroxymethyltransferase: AEB_P1878.
D-Glycerate => 3-Phospho-D-glycerate. ATP + D-Glycerate <=> ADP + 3-Phospho-D-glycerate (R01514, EC 2.7.1.31). Catalysed by D-glycerate 3-kinase: AEB_P3020.
beta-D-Glucose 6-phosphate => D-Glucono-1,5-lactone 6-phosphate. beta-D-Glucose 6-phosphate + NAD+ <=> D-Glucono-1,5-lactone 6-phosphate + NADH + H+ (R10907, EC 1.1.1.363). Catalysed by glucose-6-phosphate 1-dehydrogenase: AEB_P1251.
Acetate => Acetyl-CoA. ATP + Acetate + CoA <=> AMP + Diphosphate + Acetyl-CoA (R00235, EC 6.2.1.1). Catalysed by acetyl-CoA synthetase: AEB_P1352.
Formate + Tetrahydrofolate => 10-Formyltetrahydrofolate. Tetrahydrofolate + Formate + ATP <=> ADP + Orthophosphate + 10-Formyltetrahydrofolate (R00943, EC 6.3.4.3). Catalysed by formate--tetrahydrofolate ligase: AEB_P2893.
10-Formyltetrahydrofolate => 5,10-Methenyltetrahydrofolate. 5,10-Methenyltetrahydrofolate + H2O <=> 10-Formyltetrahydrofolate + H+ (R01655, EC 3.5.4.9). Catalysed by methylenetetrahydrofolate dehydrogenase (NADP+) / methenyltetrahydrofolate cyclohydrolase: AEB_P0994.
5,10-Methenyltetrahydrofolate => 5,10-Methylenetetrahydrofolate. 5,10-Methylenetetrahydrofolate + NADP+ <=> 5,10-Methenyltetrahydrofolate + NADPH (R01220, EC 1.5.1.5). Catalysed by methylenetetrahydrofolate dehydrogenase (NADP+) / methenyltetrahydrofolate cyclohydrolase: AEB_P0994.
5,10-Methylenetetrahydrofolate => 5-Methyltetrahydrofolate. 5-Methyltetrahydrofolate + NAD+ <=> 5,10-Methylenetetrahydrofolate + NADH + H+ (R07168, EC 1.5.1.54). Catalysed by methylenetetrahydrofolate reductase (NADH): AEB_P0993.
3-Oxopropanoate => Acetyl-CoA. 3-Oxopropanoate + CoA + NAD+ <=> Acetyl-CoA + CO2 + NADH + H+ (R00705, EC 1.2.1.18, 1.2.1.27). Catalysed by malonate-semialdehyde dehydrogenase (acetylating) / methylmalonate-semialdehyde dehydrogenase: AEB_P3134.
3-Oxopropanoate => Acetyl-CoA. 3-Oxopropanoate + CoA + NADP+ <=> Acetyl-CoA + CO2 + NADPH + H+ (R00706, EC 1.2.1.18). Catalysed by malonate-semialdehyde dehydrogenase (acetylating) / methylmalonate-semialdehyde dehydrogenase: AEB_P3134.
Oxaloacetate => Phosphoenolpyruvate. ATP + Oxaloacetate <=> ADP + Phosphoenolpyruvate + CO2 (R00341, EC 4.1.1.49). Catalysed by phosphoenolpyruvate carboxykinase (ATP): AEB_P2883.
D-Ribose 5-phosphate <=> 5-Phospho-alpha-D-ribose 1-diphosphate. ATP + D-Ribose 5-phosphate <=> AMP + 5-Phospho-alpha-D-ribose 1-diphosphate (R01049, EC 2.7.6.1). Catalysed by ribose-phosphate pyrophosphokinase: AEB_P0697, AEB_P2648.
(Z)-But-2-ene-1,2,3-tricarboxylate <=> (2S,3R)-3-Hydroxybutane-1,2,3-tricarboxylate. (2S,3R)-3-Hydroxybutane-1,2,3-tricarboxylate <=> (Z)-But-2-ene-1,2,3-tricarboxylate + H2O (R04425, EC 4.2.1.99). Catalysed by aconitate hydratase A / 2-methylisocitrate dehydratase: AEB_P3564.
(S)-Malate <=> Acetyl-CoA + Glyoxylate. (S)-Malate + CoA <=> Acetyl-CoA + H2O + Glyoxylate (R00472, EC 2.3.3.9). Catalysed by malate synthase: AEB_P1699.
Pyruvate => Acetyl-CoA. Pyruvate + CoA + NAD+ <=> Acetyl-CoA + CO2 + NADH + H+ (R00209, EC 1.2.1.104). Catalysed by pyruvate dehydrogenase E1 component subunit alpha: AEB_P2191; pyruvate dehydrogenase E1 component subunit beta: AEB_P2192; dihydrolipoyl dehydrogenase: AEB_P1657, AEB_P2256; pyruvate dehydrogenase E2 component (dihydrolipoyllysine-residue acetyltransferase): AEB_P2253.
(S)-3-Hydroxybutanoyl-CoA <=> Acetoacetyl-CoA. (S)-3-Hydroxybutanoyl-CoA + NADP+ <=> Acetoacetyl-CoA + NADPH + H+ (R01976, EC 1.1.1.157). Catalysed by 3-hydroxybutyryl-CoA dehydrogenase: AEB_P0756, AEB_P2453.
2-Oxoglutarate => Succinyl-CoA. 2-Oxoglutarate + CoA + NAD+ <=> Succinyl-CoA + CO2 + NADH + H+ (R08549, EC 1.2.1.105). Catalysed by 2-oxoglutarate dehydrogenase E1 component: AEB_P1659; dihydrolipoyl dehydrogenase: AEB_P1657, AEB_P2256; 2-oxoglutarate dehydrogenase E2 component (dihydrolipoamide succinyltransferase): AEB_P1658.
alpha-D-Glucose 6-phosphate <=> beta-D-Fructose 6-phosphate (R02740, EC 5.3.1.9). Catalysed by glucose-6-phosphate isomerase: AEB_P1981.
L-Serine => Ammonia + Pyruvate. L-Serine <=> Pyruvate + Ammonia (R00220, EC 4.3.1.19). Catalysed by threonine dehydratase: AEB_P1963, AEB_P3281.
Formate => CO2. Formate + NAD+ <=> H+ + CO2 + NADH (R00519, EC 1.17.1.9). Catalysed by formate dehydrogenase major subunit: AEB_P0958; formate dehydrogenase iron-sulfur subunit: AEB_P0960; formate dehydrogenase subunit delta: AEB_P0957; formate dehydrogenase subunit gamma: AEB_P0961.
Formaldehyde => Formate. S-Formylglutathione + H2O <=> Formate + Glutathione (R00527, EC 3.1.2.12). Catalysed by S-formylglutathione hydrolase: AEB_P0962.
Formaldehyde => Formate. S-(Hydroxymethyl)glutathione + NAD+ <=> S-Formylglutathione + NADH + H+ (R06983, EC 1.1.1.284). Catalysed by S-(hydroxymethyl)glutathione dehydrogenase / alcohol dehydrogenase: AEB_P0965.

Name of this pathway: Carbon metabolism - Altererythrobacter sp. B11
KEGG pathway alb01200
Class: Pathway map

Modules complete in this genome:
Serine biosynthesis, glycerate-3P => serine (M00020)
Cysteine biosynthesis, serine => cysteine (M00021)
Citrate cycle, first carbon oxidation, oxaloacetate => 2-oxoglutarate (M00010)
Citrate cycle, second carbon oxidation, 2-oxoglutarate => oxaloacetate (M00011)
Glycolysis, core module involving three-carbon compounds (M00002)
PRPP biosynthesis, ribose-5P => PRPP (M00005)
Glycolysis (Embden-Meyerhof pathway), glucose => pyruvate (M00001)
Pentose phosphate pathway, non-oxidative phase, fructose-6P => ribose-5P (M00007)
Entner-Doudoroff pathway, glucose-6P => glyceraldehyde-3P + pyruvate (M00008)
Citrate cycle (TCA cycle, Krebs cycle) (M00009)
Propanoyl-CoA metabolism, propanoyl-CoA => succinyl-CoA (M00741)
Glycine cleavage system (M00621)
Phosphate acetyltransferase-acetate kinase pathway, acetyl-CoA => acetate (M00579)
CAM (Crassulacean acid metabolism), dark (M00168)
Pyruvate oxidation, pyruvate => acetyl-CoA (M00307)
CAM (Crassulacean acid metabolism), light (M00169)
